Lysine biosynthesis in an organism or community that the file does not name
Subsystem of Tdel_smetana (saranicolesousa/S4WC), a genome-scale metabolic model of an organism or community that the file does not name. It holds 8 reactions and 9 genes.
The model file names no subsystems; reactions are grouped by the subsystem or pathway that their identifiers have in BiGG, VMH, KEGG or MetaCyc, so a group may be only a fragment of its pathway.

- L-2-aminoadipate 6-semialdehyde + L-glutamate + H+ + NADPH(4-) → H2O + NADP(3-) + L-saccharopinate in the cytosol. N6-(L-1.3-Dicarboxypropyl)-L-lysine:NADP+ oxidoreductase (1.5.1.10), encoded by CCE90123.
- H2O + NAD(1-) + L-saccharopinate → 2-oxoglutarate + H+ + L-lysinium + NADH(2-) in the cytosol. N6-(L-1.3-Dicarboxypropyl)-L-lysine:NAD+ oxidoreductase (L-lysine-forming) (1.5.1.7), encoded by CCE90888.
- acetyl-CoA(4-) + 2-oxoglutarate + H2O → coenzyme A(4-) + H+ + (2R)-homocitrate(3-) in the cytosol. acetyl-CoA:2-oxoglutarate C-acetyltransferase (thioester-hydrolysing. carboxymethyl forming) (2.3.3.14), encoded by CCE90712 or CCE91010.
- 2-oxoadipate(2-) + L-glutamate ⇌ L-2-aminoadipate(1-) + 2-oxoglutarate in the cytosol. L-2-aminoadipate:2-oxoglutarate aminotransferase (2.6.1.39), encoded by CCE92163.
- acetyl-CoA(4-) + 2-oxoglutarate + H2O → coenzyme A(4-) + H+ + (2R)-homocitrate(3-) in the mitochondrion. acetyl-CoA:2-oxoglutarate C-acetyltransferase (thioester-hydrolysing. carboxymethyl forming) (2.3.3.14), encoded by CCE90712 or CCE91010.
- (2R)-homocitrate(3-) → but-1-ene-1,2,4-tricarboxylate + H2O in the mitochondrion. (R)-2-hydroxybutane-1,2,4-tricarboxylate hydro-lyase (4.2.1.114|4.2.1.-), encoded by CCE90022.
- but-1-ene-1,2,4-tricarboxylate + H2O → (-)-homoisocitrate(3-) in the mitochondrion. Homoisocitrate hydro-lyase (4.2.1.36|4.2.1.114), encoded by CCE90309.
- (-)-homoisocitrate(3-) + NAD(1-) ⇌ 2-oxoadipate(2-) + CO2 + NADH(2-) in the mitochondrion. (1R.2S)-1-hydroxybutane-1.2.4-tricarboxylate:NAD+ oxidoreductase (decarboxylating);homoisocitrate:NAD+ oxidoreductase (decarboxylating) (1.1.1.87|1.1.1.286), encoded by CCE92824 or CCE91593.

Genes: CCE92824, CCE91593, CCE90123, CCE90888, CCE90712, CCE91010, CCE92163, CCE90022, CCE90309